Cholesterol metabolism in Staphylococcus aureus M1291
Subsystem of AGORA2 Staphylococcus aureus M1291, a genome-scale metabolic model of Staphylococcus aureus M1291, version 2.01. It holds 6 reactions and 5 genes.

1. Dimethylallyltranstransferase (DMATT), EC 2.5.1.1
   Dimethylallyl diphosphate + Isopentenyl diphosphate → Geranyl diphosphate + Diphosphate  (cytosol)
   Genes: unknown genes and U7M_RS11085

2. Geranyltranstransferase (GRTT), EC 2.5.1.10
   Geranyl diphosphate + Isopentenyl diphosphate → Farnesyl diphosphate + Diphosphate  (cytosol)
   Genes: unknown gene and U7M_RS11085 and unknown genes

3. farnesyl-diphosphate:farnesyl-diphosphate farnesyltransferase (4,4-diapophytoene forming) (FRDPFT)
   2 Farnesyl diphosphate → Dehydrosqualene + 2 Diphosphate  (cytosol)
   Genes: U7M_RS16290

4. Farnesyltranstransferase (FRTT), EC 2.5.1.29
   Farnesyl diphosphate + Isopentenyl diphosphate → 2-trans,6-trans,10-trans-geranylgeranyl diphosphate(3-) + Diphosphate  (cytosol)
   Genes: U7M_RS10830 or U7M_RS10840

5. Farnesyltranstransferase (Trans, Trans, Cis-Geranylgeranyl Diphosphate-Generating) (FT), EC 2.5.1.-
   Farnesyl diphosphate + Isopentenyl diphosphate → Diphosphate + trans,trans,cis-Geranylgeranyl diphosphate  (cytosol)
   Genes: U7M_RS09805

6. (R)-Mevalonate:NADP+ Oxidoreductase (Coa Acylating) (r0488), EC 1.1.1.34
   CoA + (R)-mevalonate + 2 NADP+ ⇌ 2 H+ + Hydroxymethylglutaryl-CoA + 2 NADPH  (cytosol)

Genes: U7M_RS11085, U7M_RS16290, U7M_RS10830, U7M_RS10840, U7M_RS09805